Transport, periplasmatic in Escherichia coli TW00353 (part 4 of 5)
Subsystem of AGORA2 Escherichia coli TW00353, a genome-scale metabolic model of Escherichia coli TW00353, version 2.01. It holds 1140 reactions.

682. beta-glucuronidase reaction product export Isosorbide 5-Mononitrate, periplasmatic
   Isosorbide 5-Mononitrate [cytosol] -> Isosorbide 5-Mononitrate [periplasm]

683. Isosorbide 5-Mononitrate  diffusion extracellular to periplasm
   Isosorbide 5-Mononitrate [extracellular space] <-> Isosorbide 5-Mononitrate [periplasm]

684. Ketoprofen Glucuronide diffusion extracellular to periplasm
   Ketoprofen Glucuronide [extracellular space] <-> Ketoprofen Glucuronide [periplasm]

685. Glucuronate transport in via proton symport Ketoprofen Glucuronide, periplasmatic
   H+ [periplasm] + Ketoprofen Glucuronide [periplasm] -> H+ [cytosol] + Ketoprofen Glucuronide [cytosol]

686. beta-glucuronidase reaction product export Ketoprofen (2-(3-Benzoylphenyl)Propionic Acid), periplasmatic
   Ketoprofen (2-(3-Benzoylphenyl)Propionic Acid) [cytosol] -> Ketoprofen (2-(3-Benzoylphenyl)Propionic Acid) [periplasm]

687. Ketoprofen (2-(3-Benzoylphenyl)Propionic Acid) diffusion extracellular to periplasm
   Ketoprofen (2-(3-Benzoylphenyl)Propionic Acid) [extracellular space] <-> Ketoprofen (2-(3-Benzoylphenyl)Propionic Acid) [periplasm]

688. potassium diffusion extracellular to periplasm
   potassium [extracellular space] <-> potassium [periplasm]

689. potassium transport via uniport reversible (facilitated diffusion), periplasmatic
   potassium [periplasm] <-> potassium [cytosol]

690. potassium proton antiporter irreversible, periplasmatic
   H+ [periplasm] + potassium [cytosol] -> H+ [cytosol] + potassium [periplasm]

691. Lactulose diffusion extracellular to periplasm
   Lactulose [extracellular space] <-> Lactulose [periplasm]

692. Lactulose transport via proton symport, periplasmatic
   H+ [periplasm] + Lactulose [periplasm] <-> H+ [cytosol] + Lactulose [cytosol]

693. D-lactate diffusion extracellular to periplasm
   D-lactate [extracellular space] <-> D-lactate [periplasm]

694. D-Lactate Transport via Proton Symport, periplasmatic
   H+ [periplasm] + D-lactate [periplasm] <-> H+ [cytosol] + D-lactate [cytosol]

695. L-lactate diffusion extracellular to periplasm
   L-lactate [extracellular space] <-> L-lactate [periplasm]

696. L-Lactate Reversible Transport via Proton Symport, periplasmatic
   H+ [periplasm] + L-lactate [periplasm] <-> H+ [cytosol] + L-lactate [cytosol]

697. Lactose diffusion extracellular to periplasm
   Lactose [extracellular space] <-> Lactose [periplasm]

698. lactose transport via ABC system (import), periplasmatic
   ATP [cytosol] + H2O [cytosol] + Lactose [periplasm] -> ADP [cytosol] + H+ [cytosol] + Lactose [cytosol] + phosphate [cytosol]

699. Lactose transport via proton symport, periplasmatic
   H+ [periplasm] + Lactose [periplasm] <-> H+ [cytosol] + Lactose [cytosol]

700. L-cysteate(1-) diffusion extracellular to periplasm
   L-cysteate(1-) [extracellular space] <-> L-cysteate(1-) [periplasm]

701. L-cysteate transport via ABC system, periplasmatic
   L-cysteate(1-) [periplasm] + ATP [cytosol] + H2O [cytosol] -> L-cysteate(1-) [cytosol] + ADP [cytosol] + H+ [cytosol] + phosphate [cytosol]

702. L-leucine diffusion extracellular to periplasm
   L-leucine [extracellular space] <-> L-leucine [periplasm]

703. L-leucine transport via ABC system, periplasmatic
   ATP [cytosol] + H2O [cytosol] + L-leucine [periplasm] -> ADP [cytosol] + H+ [cytosol] + L-leucine [cytosol] + phosphate [cytosol]

704. L-leucine reversible transport via proton symport, periplasmatic
   H+ [periplasm] + L-leucine [periplasm] <-> H+ [cytosol] + L-leucine [cytosol]

705. beta-glucuronidase reaction product export Losartan-E3174/ losartan-M6, periplasmatic
   Losartan-E3174/ losartan-M6 [cytosol] -> Losartan-E3174/ losartan-M6 [periplasm]

706. Losartan-E3174/ losartan-M6 diffusion extracellular to periplasm
   Losartan-E3174/ losartan-M6 [extracellular space] <-> Losartan-E3174/ losartan-M6 [periplasm]

707. Losartan-N1-glucuronide diffusion extracellular to periplasm
   Losartan-N1-glucuronide [extracellular space] <-> Losartan-N1-glucuronide [periplasm]

708. Glucuronate transport in via proton symport Losartan-N1-glucuronide, periplasmatic
   H+ [periplasm] + Losartan-N1-glucuronide [periplasm] -> H+ [cytosol] + Losartan-N1-glucuronide [cytosol]

709. Losartan-M4 (glucuronide derivative) diffusion extracellular to periplasm
   Losartan-M4 (glucuronide derivative) [extracellular space] <-> Losartan-M4 (glucuronide derivative) [periplasm]

710. Glucuronate transport in via proton symport Losartan-M4 (glucuronide derivative), periplasmatic
   H+ [periplasm] + Losartan-M4 (glucuronide derivative) [periplasm] -> H+ [cytosol] + Losartan-M4 (glucuronide derivative) [cytosol]

711. Losartan-N2-glucuronide / Losartan-M7 diffusion extracellular to periplasm
   Losartan-N2-glucuronide / Losartan-M7 [extracellular space] <-> Losartan-N2-glucuronide / Losartan-M7 [periplasm]

712. Glucuronate transport in via proton symport Losartan-N2-glucuronide / Losartan-M7, periplasmatic
   H+ [periplasm] + Losartan-N2-glucuronide / Losartan-M7 [periplasm] -> H+ [cytosol] + Losartan-N2-glucuronide / Losartan-M7 [cytosol]

713. beta-glucuronidase reaction product export Losartan, periplasmatic
   Losartan [cytosol] -> Losartan [periplasm]

714. Losartan diffusion extracellular to periplasm
   Losartan [extracellular space] <-> Losartan [periplasm]

715. Maltohexaose diffusion extracellular to periplasm
   Maltohexaose [extracellular space] <-> Maltohexaose [periplasm]

716. maltohexaose transport via ABC system, periplasmatic
   ATP [cytosol] + H2O [cytosol] + Maltohexaose [periplasm] -> ADP [cytosol] + H+ [cytosol] + Maltohexaose [cytosol] + phosphate [cytosol]

717. maltotriose diffusion extracellular to periplasm
   maltotriose [extracellular space] <-> maltotriose [periplasm]

718. Maltotriose transport via ABC system, periplasmatic, EC 3.6.3
   ATP [cytosol] + H2O [cytosol] + maltotriose [periplasm] -> ADP [cytosol] + H+ [cytosol] + maltotriose [cytosol] + phosphate [cytosol]

719. Maltose diffusion extracellular to periplasm
   Maltose [extracellular space] <-> Maltose [periplasm]

720. maltose transport via ABC system, periplasmatic, EC 3.6.3.19
   ATP [cytosol] + H2O [cytosol] + Maltose [periplasm] -> ADP [cytosol] + H+ [cytosol] + Maltose [cytosol] + phosphate [cytosol]

721. maltose transport via PEP:Pyr PTS, periplasmatic
   Maltose [periplasm] + Phosphoenolpyruvate [cytosol] -> Maltose 6-phosphate [cytosol] + Pyruvate [cytosol]

722. (S)-malate(2-) diffusion extracellular to periplasm
   L-malate [extracellular space] <-> L-malate [periplasm]

723. Malate transport via proton symport (2 H), periplasmatic
   2 H+ [periplasm] + L-malate [periplasm] -> 2 H+ [cytosol] + L-malate [cytosol]

724. D-Mannose 6-phosphate diffusion extracellular to periplasm
   D-Mannose 6-phosphate [extracellular space] <-> D-Mannose 6-phosphate [periplasm]

725. Mannose-6-phosphate transport via phosphate antiport, periplasmatic
   D-Mannose 6-phosphate [periplasm] + 2 phosphate [cytosol] -> D-Mannose 6-phosphate [cytosol] + 2 phosphate [periplasm]

726. mannotriose (beta-1,4) diffusion extracellular to periplasm
   mannotriose (beta-1,4) [extracellular space] <-> mannotriose (beta-1,4) [periplasm]

727. mannotriose transport via ABC transporter, periplasmatic
   ATP [cytosol] + H2O [cytosol] + mannotriose (beta-1,4) [periplasm] -> ADP [cytosol] + H+ [cytosol] + mannotriose (beta-1,4) [cytosol] + phosphate [cytosol]

728. D-Mannose diffusion extracellular to periplasm
   D-Mannose [extracellular space] <-> D-Mannose [periplasm]

729. mannose transport via ABC transporter, periplasmatic
   ATP [cytosol] + H2O [cytosol] + D-Mannose [periplasm] -> ADP [cytosol] + H+ [cytosol] + D-Mannose [cytosol] + phosphate [cytosol]

730. D-mannose transport via PEP:Pyr PTS, periplasmatic
   D-Mannose [periplasm] + Phosphoenolpyruvate [cytosol] -> D-Mannose 6-phosphate [cytosol] + Pyruvate [cytosol]

731. Midazolam-Glucuronide diffusion extracellular to periplasm
   Midazolam-Glucuronide [extracellular space] <-> Midazolam-Glucuronide [periplasm]

732. Glucuronate transport in via proton symport Midazolam-glucuronide, periplasmatic
   H+ [periplasm] + Midazolam-Glucuronide [periplasm] -> H+ [cytosol] + Midazolam-Glucuronide [cytosol]

733. Midazolam Glucuronide diffusion extracellular to periplasm
   Midazolam Glucuronide [extracellular space] <-> Midazolam Glucuronide [periplasm]

734. Glucuronate transport in via proton symport Midazolam Glucuronide, periplasmatic
   H+ [periplasm] + Midazolam Glucuronide [periplasm] -> H+ [cytosol] + Midazolam Glucuronide [cytosol]

735. beta-glucuronidase reaction product export Midazolam, periplasmatic
   Midazolam [cytosol] -> Midazolam [periplasm]

736. Midazolam diffusion extracellular to periplasm
   Midazolam [extracellular space] <-> Midazolam [periplasm]

737. Melibiose diffusion extracellular to periplasm
   Melibiose [extracellular space] <-> Melibiose [periplasm]

738. Melibiose transport in via symport, reversible, periplasmatic
   H+ [periplasm] + Melibiose [periplasm] <-> H+ [cytosol] + Melibiose [cytosol]

739. methanol diffusion extracellular to periplasm
   methanol [extracellular space] <-> methanol [periplasm]

740. Methanol Diffusion, periplasmatic
   methanol [periplasm] <-> methanol [cytosol]

741. L-methionyl-L-alanine diffusion extracellular to periplasm
   L-methionyl-L-alanine [extracellular space] <-> L-methionyl-L-alanine [periplasm]

742. L-methionyl-L-alanine transport via ABC system, periplasmatic
   ATP [cytosol] + H2O [cytosol] + L-methionyl-L-alanine [periplasm] -> ADP [cytosol] + H+ [cytosol] + L-methionyl-L-alanine [cytosol] + phosphate [cytosol]

743. L-methionine-R-sulfoxide diffusion extracellular to periplasm
   L-methionine-R-sulfoxide [extracellular space] <-> L-methionine-R-sulfoxide [periplasm]

744. L-methionine R-oxide transport via ABC system, periplasmatic
   ATP [cytosol] + H2O [cytosol] + L-methionine-R-sulfoxide [periplasm] -> ADP [cytosol] + H+ [cytosol] + L-methionine-R-sulfoxide [cytosol] + phosphate [cytosol]

745. L-Methionine Sulfoxide diffusion extracellular to periplasm
   L-Methionine Sulfoxide [extracellular space] <-> L-Methionine Sulfoxide [periplasm]

746. L-methionine S-oxide transport via ABC system, periplasmatic
   ATP [cytosol] + H2O [cytosol] + L-Methionine Sulfoxide [periplasm] -> ADP [cytosol] + H+ [cytosol] + L-Methionine Sulfoxide [cytosol] + phosphate [cytosol]

747. D-Methionine diffusion extracellular to periplasm
   D-Methionine [extracellular space] <-> D-Methionine [periplasm]

748. D-methionine transport via ABC system, periplasmatic
   ATP [cytosol] + H2O [cytosol] + D-Methionine [periplasm] -> ADP [cytosol] + H+ [cytosol] + D-Methionine [cytosol] + phosphate [cytosol]

749. L-methionine diffusion extracellular to periplasm
   L-methionine [extracellular space] <-> L-methionine [periplasm]

750. magnesium diffusion extracellular to periplasm
   magnesium [extracellular space] <-> magnesium [periplasm]

751. magnesium transport via ABC system, periplasmatic
   ATP [cytosol] + H2O [cytosol] + magnesium [periplasm] -> ADP [cytosol] + H+ [cytosol] + magnesium [cytosol] + phosphate [cytosol]

752. magnesium transport in/out via permease (no H+), periplasmatic
   magnesium [cytosol] <-> magnesium [periplasm]

753. Misonidazole Glucuronide diffusion extracellular to periplasm
   Misonidazole Glucuronide [extracellular space] <-> Misonidazole Glucuronide [periplasm]

754. Glucuronate transport in via proton symport Misonidazole Glucuronide, periplasmatic
   H+ [periplasm] + Misonidazole Glucuronide [periplasm] -> H+ [cytosol] + Misonidazole Glucuronide [cytosol]

755. beta-glucuronidase reaction product export Misonidazole, periplasmatic
   Misonidazole [cytosol] -> Misonidazole [periplasm]

756. Misonidazole diffusion extracellular to periplasm
   Misonidazole [extracellular space] <-> Misonidazole [periplasm]

757. Menaquinone Secretion/ Uptake (Menaquinone 8), periplasmatic
   Menaquinone 8 [cytosol] <-> Menaquinone 8 [periplasm]

758. Menaquinone 8 diffusion extracellular to periplasm
   Menaquinone 8 [extracellular space] <-> Menaquinone 8 [periplasm]

759. Mn2+ diffusion extracellular to periplasm
   Mn2+ [extracellular space] <-> Mn2+ [periplasm]

760. manganese transport in via proton symport, periplasmatic
   H+ [periplasm] + Mn2+ [periplasm] -> H+ [cytosol] + Mn2+ [cytosol]

761. D-Mannitol diffusion extracellular to periplasm
   D-Mannitol [extracellular space] <-> D-Mannitol [periplasm]

762. mannitol transport via PEP:Pyr PTS, periplasmatic
   D-Mannitol [periplasm] + Phosphoenolpyruvate [cytosol] -> D-Mannitol 1-phosphate [cytosol] + Pyruvate [cytosol]

763. 3-(n-Morpholino)Propanesulfonic Acid diffusion extracellular to periplasm
   3-(n-Morpholino)Propanesulfonic Acid [extracellular space] <-> 3-(n-Morpholino)Propanesulfonic Acid [periplasm]

764. MOPS transport via ABC system, periplasmatic
   ATP [cytosol] + H2O [cytosol] + 3-(n-Morpholino)Propanesulfonic Acid [periplasm] -> ADP [cytosol] + H+ [cytosol] + 3-(n-Morpholino)Propanesulfonic Acid [cytosol] + phosphate [cytosol]

765. Menaquinone 7 secretion, periplasmatic
   Menaquinone 7 [cytosol] -> Menaquinone 7 [periplasm]

766. Menaquinone 7 diffusion extracellular to periplasm
   Menaquinone 7 [extracellular space] <-> Menaquinone 7 [periplasm]

767. Morphine 3-Glucuronide diffusion extracellular to periplasm
   Morphine 3-Glucuronide [extracellular space] <-> Morphine 3-Glucuronide [periplasm]

768. Glucuronate transport in via proton symport Morphine 3-Glucuronide, periplasmatic
   H+ [periplasm] + Morphine 3-Glucuronide [periplasm] -> H+ [cytosol] + Morphine 3-Glucuronide [cytosol]

769. Morphine 6-Glucuronide diffusion extracellular to periplasm
   Morphine 6-Glucuronide [extracellular space] <-> Morphine 6-Glucuronide [periplasm]

770. Glucuronate transport in via proton symport Morphine 6-Glucuronide, periplasmatic
   H+ [periplasm] + Morphine 6-Glucuronide [periplasm] -> H+ [cytosol] + Morphine 6-Glucuronide [cytosol]

771. beta-glucuronidase reaction product export Morphine, periplasmatic
   Morphine [cytosol] -> Morphine [periplasm]

772. Morphine diffusion extracellular to periplasm
   Morphine [extracellular space] <-> Morphine [periplasm]

773. methanesulfonate diffusion extracellular to periplasm
   methanesulfonate [extracellular space] <-> methanesulfonate [periplasm]

774. methanesulfonate transport via ABC system (periplasm), periplasmatic
   ATP [cytosol] + H2O [cytosol] + methanesulfonate [periplasm] -> ADP [cytosol] + H+ [cytosol] + methanesulfonate [cytosol] + phosphate [cytosol]

775. Transport of Thf, Extracellular , periplasmatic
   5-Methyltetrahydrofolate [cytosol] -> 5-Methyltetrahydrofolate [periplasm]

776. Metronidazole Beta-D-Glucuronide diffusion extracellular to periplasm
   Metronidazole Beta-D-Glucuronide [extracellular space] <-> Metronidazole Beta-D-Glucuronide [periplasm]

777. Glucuronate transport in via proton symport Metronidazole Beta-D-Glucuronide, periplasmatic
   H+ [periplasm] + Metronidazole Beta-D-Glucuronide [periplasm] -> H+ [cytosol] + Metronidazole Beta-D-Glucuronide [cytosol]

778. beta-glucuronidase reaction product export Metronidazole, periplasmatic
   Metronidazole [cytosol] -> Metronidazole [periplasm]

779. Metronidazole diffusion extracellular to periplasm
   Metronidazole [extracellular space] <-> Metronidazole [periplasm]

780. Sodium diffusion extracellular to periplasm
   Sodium [extracellular space] <-> Sodium [periplasm]

781. Nicotinic acid transport by proton symport reversible, periplasmatic
   H+ [cytosol] + Nicotinate [cytosol] <-> H+ [periplasm] + Nicotinate [periplasm]

782. Nicotinate diffusion extracellular to periplasm
   Nicotinate [extracellular space] <-> Nicotinate [periplasm]

783. Sodium Proton Antiporter (H:Na Is 1:1), periplasmatic
   H+ [periplasm] + Sodium [cytosol] <-> H+ [cytosol] + Sodium [periplasm]

784. Nicotinamide transport by proton symport reversible, periplasmatic
   H+ [cytosol] + Nicotinamide [cytosol] <-> H+ [periplasm] + Nicotinamide [periplasm]

785. Nicotinamide diffusion extracellular to periplasm
   Nicotinamide [extracellular space] <-> Nicotinamide [periplasm]

786. Nitrosochloramphenicol diffusion extracellular to periplasm
   Nitrosochloramphenicol [extracellular space] <-> Nitrosochloramphenicol [periplasm]

787. Transport of Ammonium ion, periplasmatic
   Ammonium [periplasm] <-> Ammonium [cytosol]

788. Ammonium diffusion extracellular to periplasm
   Ammonium [extracellular space] <-> Ammonium [periplasm]

789. NMN diffusion extracellular to periplasm
   NMN [extracellular space] <-> NMN [periplasm]

790. NMN permease, periplasmatic
   NMN [periplasm] -> NMN [cytosol]

791. Nitrite diffusion extracellular to periplasm
   Nitrite [extracellular space] <-> Nitrite [periplasm]

792. nitrite transport in via proton symport, irreversible, periplasmatic
   H+ [periplasm] + Nitrite [periplasm] -> H+ [cytosol] + Nitrite [cytosol]

793. nitrate transport in via nitrite antiport, periplasmatic
   Nitrite [cytosol] + Nitrate [periplasm] -> Nitrite [periplasm] + Nitrate [cytosol]

794. Nitrate diffusion extracellular to periplasm
   Nitrate [extracellular space] <-> Nitrate [periplasm]

795. nitrate transport via ABC system, periplasmatic, EC 3.6.3.26
   ATP [cytosol] + H2O [cytosol] + Nitrate [periplasm] -> ADP [cytosol] + H+ [cytosol] + Nitrate [cytosol] + phosphate [cytosol]

796. Nisoldipine (M5) Glucuronide diffusion extracellular to periplasm
   Nisoldipine (M5) Glucuronide [extracellular space] <-> Nisoldipine (M5) Glucuronide [periplasm]

797. Glucuronate transport in via proton symport Nisoldipine (M5) Glucuronide, periplasmatic
   H+ [periplasm] + Nisoldipine (M5) Glucuronide [periplasm] -> H+ [cytosol] + Nisoldipine (M5) Glucuronide [cytosol]

798. beta-glucuronidase reaction product export Nisoldipine (M5), periplasmatic
   Nisoldipine (M5) [cytosol] -> Nisoldipine (M5) [periplasm]

799. Nisoldipine (M5) diffusion extracellular to periplasm
   Nisoldipine (M5) [extracellular space] <-> Nisoldipine (M5) [periplasm]

800. Norverapamil Glucuronide diffusion extracellular to periplasm
   Norverapamil Glucuronide [extracellular space] <-> Norverapamil Glucuronide [periplasm]

801. Glucuronate transport in via proton symport Norverapamil Glucuronide, periplasmatic
   H+ [periplasm] + Norverapamil Glucuronide [periplasm] -> H+ [cytosol] + Norverapamil Glucuronide [cytosol]

802. Norverapamil diffusion extracellular to periplasm
   Norverapamil [extracellular space] <-> Norverapamil [periplasm]

803. Nitrazepam, Benzalin, Neozepam diffusion extracellular to periplasm
   Nitrazepam, Benzalin, Neozepam [extracellular space] <-> Nitrazepam, Benzalin, Neozepam [periplasm]

804. N-Hydroxylated Phenacetin Glucuronide diffusion extracellular to periplasm
   N-Hydroxylated Phenacetin Glucuronide [extracellular space] <-> N-Hydroxylated Phenacetin Glucuronide [periplasm]

805. Glucuronate transport in via proton symport N-Hydroxylated Phenacetin Glucuronide, periplasmatic
   N-Hydroxylated Phenacetin Glucuronide [periplasm] + H+ [periplasm] -> N-Hydroxylated Phenacetin Glucuronide [cytosol] + H+ [cytosol]

806. beta-glucuronidase reaction product export N-Hydroxylated Phenacetin, periplasmatic
   N-Hydroxylated Phenacetin [cytosol] -> N-Hydroxylated Phenacetin [periplasm]

807. N-Hydroxylated Phenacetin diffusion extracellular to periplasm
   N-Hydroxylated Phenacetin [extracellular space] <-> N-Hydroxylated Phenacetin [periplasm]

808. O2 transport in via diffusion, periplasmatic
   O2 [periplasm] -> O2 [cytosol]

809. O2 diffusion extracellular to periplasm
   O2 [extracellular space] <-> O2 [periplasm]

810. octadecanoate (n-C18:0) diffusion extracellular to periplasm
   octadecanoate (n-C18:0) [extracellular space] <-> octadecanoate (n-C18:0) [periplasm]

811. Octadecanoate transport via proton symport, periplasmatic
   H+ [periplasm] + octadecanoate (n-C18:0) [periplasm] -> H+ [cytosol] + octadecanoate (n-C18:0) [cytosol]

812. O-Desmethylepigalantamine Glucuronide diffusion extracellular to periplasm
   O-Desmethylepigalantamine Glucuronide [extracellular space] <-> O-Desmethylepigalantamine Glucuronide [periplasm]

813. Glucuronate transport in via proton symport O-Desmethylepigalantamine Glucuronide, periplasmatic
   H+ [periplasm] + O-Desmethylepigalantamine Glucuronide [periplasm] -> H+ [cytosol] + O-Desmethylepigalantamine Glucuronide [cytosol]

814. beta-glucuronidase reaction product export O-Desmethylepigalantamine, periplasmatic
   O-Desmethylepigalantamine [cytosol] -> O-Desmethylepigalantamine [periplasm]

815. O-Desmethylepigalantamine diffusion extracellular to periplasm
   O-Desmethylepigalantamine [extracellular space] <-> O-Desmethylepigalantamine [periplasm]

816. O-Desmethylgalantamine Glucuronide diffusion extracellular to periplasm
   O-Desmethylgalantamine Glucuronide [extracellular space] <-> O-Desmethylgalantamine Glucuronide [periplasm]

817. Glucuronate transport in via proton symport O-Desmethylgalantamine Glucuronide, periplasmatic
   H+ [periplasm] + O-Desmethylgalantamine Glucuronide [periplasm] -> H+ [cytosol] + O-Desmethylgalantamine Glucuronide [cytosol]

818. beta-glucuronidase reaction product export O-Desmethylgalantamine, periplasmatic
   O-Desmethylgalantamine [cytosol] -> O-Desmethylgalantamine [periplasm]

819. O-Desmethylgalantamine diffusion extracellular to periplasm
   O-Desmethylgalantamine [extracellular space] <-> O-Desmethylgalantamine [periplasm]

820. Etravarine Monohydroxylated Glucuronide (M7) diffusion extracellular to periplasm
   Etravarine Monohydroxylated Glucuronide (M7) [extracellular space] <-> Etravarine Monohydroxylated Glucuronide (M7) [periplasm]

821. Glucuronate transport in via proton symport Etravarine Monohydroxylated Glucuronide (M7), periplasmatic
   H+ [periplasm] + Etravarine Monohydroxylated Glucuronide (M7) [periplasm] -> H+ [cytosol] + Etravarine Monohydroxylated Glucuronide (M7) [cytosol]

822. beta-glucuronidase reaction product export Etravarine Monohydroxylated (M1  M2  M3), periplasmatic
   Etravarine Monohydroxylated (M1, M2, M3) [cytosol] -> Etravarine Monohydroxylated (M1, M2, M3) [periplasm]

823. Etravarine Monohydroxylated (M1, M2, M3) diffusion extracellular to periplasm
   Etravarine Monohydroxylated (M1, M2, M3) [extracellular space] <-> Etravarine Monohydroxylated (M1, M2, M3) [periplasm]

824. Phenobarbital O-Glucuronide diffusion extracellular to periplasm
   Phenobarbital O-Glucuronide [extracellular space] <-> Phenobarbital O-Glucuronide [periplasm]

825. Glucuronate transport in via proton symport Phenobarbital O-Glucuronide, periplasmatic
   H+ [periplasm] + Phenobarbital O-Glucuronide [periplasm] -> H+ [cytosol] + Phenobarbital O-Glucuronide [cytosol]

826. beta-glucuronidase reaction product export P-Hydroxyphenobarbital, periplasmatic
   P-Hydroxyphenobarbital [cytosol] -> P-Hydroxyphenobarbital [periplasm]

827. P-Hydroxyphenobarbital diffusion extracellular to periplasm
   P-Hydroxyphenobarbital [extracellular space] <-> P-Hydroxyphenobarbital [periplasm]

828. phenylacetate diffusion extracellular to periplasm
   phenylacetate [extracellular space] <-> phenylacetate [periplasm]

829. phenylacetate transport in via proton symporter, periplasmatic
   H+ [periplasm] + phenylacetate [periplasm] <-> H+ [cytosol] + phenylacetate [cytosol]

830. Lead diffusion extracellular to periplasm
   Lead [extracellular space] <-> Lead [periplasm]

831. Lead (Pb+2) ABC transporter, periplasmatic
   ATP [cytosol] + H2O [cytosol] + Lead [cytosol] -> ADP [cytosol] + H+ [cytosol] + Lead [periplasm] + phosphate [cytosol]

832. p-Cresol diffusion extracellular to periplasm
   p-Cresol [extracellular space] <-> p-Cresol [periplasm]

833. p-cresol transport via proton symport, periplasmatic
   H+ [periplasm] + p-Cresol [periplasm] <-> H+ [cytosol] + p-Cresol [cytosol]

834. Protoheme diffusion extracellular to periplasm
   Protoheme [extracellular space] <-> Protoheme [periplasm]

835. Heme transport via ABC system, periplasmatic
   ATP [cytosol] + H2O [cytosol] + Protoheme [periplasm] -> ADP [cytosol] + H+ [cytosol] + Protoheme [cytosol] + phosphate [cytosol]

836. L-phenylalanine diffusion extracellular to periplasm
   L-phenylalanine [extracellular space] <-> L-phenylalanine [periplasm]

837. L-phenylalanine transport via proton symport, periplasmatic
   H+ [periplasm] + L-phenylalanine [periplasm] -> H+ [cytosol] + L-phenylalanine [cytosol]

838. Transport of L-Phenylalanine  via Diffusion, periplasmatic
   L-phenylalanine [periplasm] <-> L-phenylalanine [cytosol]

839. 3-(3-Hydroxyphenyl)Propionate Glucuronide diffusion extracellular to periplasm
   3-(3-Hydroxyphenyl)Propionate Glucuronide [extracellular space] <-> 3-(3-Hydroxyphenyl)Propionate Glucuronide [periplasm]

840. Glucuronate transport in via proton symport 3-(3-Hydroxyphenyl)Propionate Glucuronide, periplasmatic
   H+ [periplasm] + 3-(3-Hydroxyphenyl)Propionate Glucuronide [periplasm] -> H+ [cytosol] + 3-(3-Hydroxyphenyl)Propionate Glucuronide [cytosol]

841. beta-glucuronidase reaction product export 3-(3-hydroxyphenyl)propionate, periplasmatic
   p-hydroxyphenylpropionic acid [cytosol] -> p-hydroxyphenylpropionic acid [periplasm]

842. p-hydroxyphenylpropionic acid diffusion extracellular to periplasm
   p-hydroxyphenylpropionic acid [extracellular space] <-> p-hydroxyphenylpropionic acid [periplasm]

843. Phenacetin Glucuronide diffusion extracellular to periplasm
   Phenacetin Glucuronide [extracellular space] <-> Phenacetin Glucuronide [periplasm]

844. Glucuronate transport in via proton symport Phenacetin Glucuronide, periplasmatic
   H+ [periplasm] + Phenacetin Glucuronide [periplasm] -> H+ [cytosol] + Phenacetin Glucuronide [cytosol]

845. Pimelate diffusion extracellular to periplasm
   Pimelate [extracellular space] <-> Pimelate [periplasm]

846. pimelate transport via diffusion, reversible, periplasmatic
   Pimelate [periplasm] <-> Pimelate [cytosol]

847. phosphate transport via ABC system, periplasmatic
   ATP [cytosol] + H2O [cytosol] + phosphate [periplasm] -> ADP [cytosol] + H+ [cytosol] + 2 phosphate [cytosol]

848. PIt6b irreversible, periplasmatic
   H+ [periplasm] + phosphate [periplasm] -> H+ [cytosol] + phosphate [cytosol]

849. PIt7ir, periplasmatic
   3 Sodium [periplasm] + phosphate [periplasm] -> 3 Sodium [cytosol] + phosphate [cytosol]

850. hydrogenphosphate diffusion extracellular to periplasm
   phosphate [extracellular space] <-> phosphate [periplasm]

851. (R)-Pantothenate diffusion extracellular to periplasm
   (R)-Pantothenate [extracellular space] <-> (R)-Pantothenate [periplasm]

852. Pantothenate sodium symporter, periplasmatic
   Sodium [periplasm] + (R)-Pantothenate [periplasm] -> Sodium [cytosol] + (R)-Pantothenate [cytosol]

853. Propionate transport via proton symport reversible, periplasmatic
   H+ [cytosol] + Propionate [cytosol] <-> H+ [periplasm] + Propionate [periplasm]

854. propionate diffusion extracellular to periplasm
   Propionate [extracellular space] <-> Propionate [periplasm]

855. Diphosphate export via proton symport, periplasmatic
   H+ [cytosol] + Diphosphate [cytosol] -> H+ [periplasm] + Diphosphate [periplasm]

856. Diphosphate diffusion extracellular to periplasm
   Diphosphate [extracellular space] <-> Diphosphate [periplasm]

857. Phenylpropanoate diffusion extracellular to periplasm
   Phenylpropanoate [extracellular space] <-> Phenylpropanoate [periplasm]

858. 3-phenylpropionate transport via proton symport, reversible, periplasmatic
   H+ [periplasm] + Phenylpropanoate [periplasm] <-> H+ [cytosol] + Phenylpropanoate [cytosol]

859. Probenecid Acyl Beta-D-Glucuronide diffusion extracellular to periplasm
   Probenecid Acyl Beta-D-Glucuronide [extracellular space] <-> Probenecid Acyl Beta-D-Glucuronide [periplasm]

860. Glucuronate transport in via proton symport Probenecid Acyl Beta-D-Glucuronide, periplasmatic
   H+ [periplasm] + Probenecid Acyl Beta-D-Glucuronide [periplasm] -> H+ [cytosol] + Probenecid Acyl Beta-D-Glucuronide [cytosol]

861. beta-glucuronidase reaction product export Probenecid, periplasmatic
   Probenecid [cytosol] -> Probenecid [periplasm]

862. Probenecid diffusion extracellular to periplasm
   Probenecid [extracellular space] <-> Probenecid [periplasm]

863. Prontosil Glucuronide diffusion extracellular to periplasm
   Prontosil Glucuronide [extracellular space] <-> Prontosil Glucuronide [periplasm]

864. Glucuronate transport in via proton symport Prontosil Glucuronide, periplasmatic
   H+ [periplasm] + Prontosil Glucuronide [periplasm] -> H+ [cytosol] + Prontosil Glucuronide [cytosol]

865. beta-glucuronidase reaction product export Prontosil, periplasmatic
   Prontosil [cytosol] -> Prontosil [periplasm]

866. Prontosil diffusion extracellular to periplasm
   Prontosil [extracellular space] <-> Prontosil [periplasm]

867. Propranolol Glucuronide diffusion extracellular to periplasm
   Propranolol Glucuronide [extracellular space] <-> Propranolol Glucuronide [periplasm]

868. Glucuronate transport in via proton symport Propranolol Glucuronide, periplasmatic
   H+ [periplasm] + Propranolol Glucuronide [periplasm] -> H+ [cytosol] + Propranolol Glucuronide [cytosol]

869. beta-glucuronidase reaction product export Propranolol, periplasmatic
   Propranolol [cytosol] -> Propranolol [periplasm]

870. Propranolol diffusion extracellular to periplasm
   Propranolol [extracellular space] <-> Propranolol [periplasm]

871. L-proline diffusion extracellular to periplasm
   L-proline [extracellular space] <-> L-proline [periplasm]

872. Transport of Proline via Pat4, periplasmatic
   L-proline [periplasm] <-> L-proline [cytosol]

873. L-proline transport via ABC system, periplasmatic
   ATP [cytosol] + H2O [cytosol] + L-proline [periplasm] -> ADP [cytosol] + H+ [cytosol] + phosphate [cytosol] + L-proline [cytosol]

874. L proline transport in via proton symport, periplasmatic
   H+ [periplasm] + L-proline [periplasm] -> H+ [cytosol] + L-proline [cytosol]

875. Na+/Proline-L Symporter, periplasmatic
   Sodium [periplasm] + L-proline [periplasm] -> Sodium [cytosol] + L-proline [cytosol]

876. Paroxetine Mii Glucuronide diffusion extracellular to periplasm
   Paroxetine Mii Glucuronide [extracellular space] <-> Paroxetine Mii Glucuronide [periplasm]

877. Glucuronate transport in via proton symport Paroxetine Mii Glucuronide, periplasmatic
   H+ [periplasm] + Paroxetine Mii Glucuronide [periplasm] -> H+ [cytosol] + Paroxetine Mii Glucuronide [cytosol]

878. beta-glucuronidase reaction product export Paroxetine Mii, periplasmatic
   Paroxetine Mii [cytosol] -> Paroxetine Mii [periplasm]

879. Paroxetine Mii diffusion extracellular to periplasm
   Paroxetine Mii [extracellular space] <-> Paroxetine Mii [periplasm]

880. Paroxetine Mi Glucuronide diffusion extracellular to periplasm
   Paroxetine Mi Glucuronide [extracellular space] <-> Paroxetine Mi Glucuronide [periplasm]

881. Glucuronate transport in via proton symport Paroxetine Mi Glucuronide, periplasmatic
   H+ [periplasm] + Paroxetine Mi Glucuronide [periplasm] -> H+ [cytosol] + Paroxetine Mi Glucuronide [cytosol]

882. beta-glucuronidase reaction product export Paroxetine Mi, periplasmatic
   Paroxetine Mi [cytosol] -> Paroxetine Mi [periplasm]

883. Paroxetine Mi diffusion extracellular to periplasm
   Paroxetine Mi [extracellular space] <-> Paroxetine Mi [periplasm]

884. pitavastatin-glucuronide diffusion extracellular to periplasm
   pitavastatin-glucuronide [extracellular space] <-> pitavastatin-glucuronide [periplasm]

885. Glucuronate transport in via proton symport pitavastatin-glucuronide, periplasmatic
   H+ [periplasm] + pitavastatin-glucuronide [periplasm] -> H+ [cytosol] + pitavastatin-glucuronide [cytosol]

886. beta-glucuronidase reaction product export pitavastatin, periplasmatic
   pitavastatin [cytosol] -> pitavastatin [periplasm]

887. pitavastatin diffusion extracellular to periplasm
   pitavastatin [extracellular space] <-> pitavastatin [periplasm]

888. pravastatin glucuronide diffusion extracellular to periplasm
   pravastatin glucuronide [extracellular space] <-> pravastatin glucuronide [periplasm]

889. Glucuronate transport in via proton symport pravastatin glucuronide, periplasmatic
   H+ [periplasm] + pravastatin glucuronide [periplasm] -> H+ [cytosol] + pravastatin glucuronide [cytosol]

890. beta-glucuronidase reaction product export pravastatin, periplasmatic
   pravastatin [cytosol] -> pravastatin [periplasm]

891. pravastatin diffusion extracellular to periplasm
   pravastatin [extracellular space] <-> pravastatin [periplasm]

892. Pyridoxamine diffusion extracellular to periplasm
   Pyridoxamine [extracellular space] <-> Pyridoxamine [periplasm]

893. Pyridoxamine transport via ECF transporter, periplasmatic
   ATP [cytosol] + H2O [cytosol] + Pyridoxamine [periplasm] -> ADP [cytosol] + H+ [cytosol] + phosphate [cytosol] + Pyridoxamine [cytosol]

894. Pyridoxine diffusion extracellular to periplasm
   Pyridoxine [extracellular space] <-> Pyridoxine [periplasm]

895. Pyridoxine transport via ECF transporter, periplasmatic
   ATP [cytosol] + H2O [cytosol] + Pyridoxine [periplasm] -> ADP [cytosol] + H+ [cytosol] + phosphate [cytosol] + Pyridoxine [cytosol]

896. Pyridoxal diffusion extracellular to periplasm
   Pyridoxal [extracellular space] <-> Pyridoxal [periplasm]

897. Pyridoxal transport via ECF transporter, periplasmatic
   ATP [cytosol] + H2O [cytosol] + Pyridoxal [periplasm] -> ADP [cytosol] + H+ [cytosol] + phosphate [cytosol] + Pyridoxal [cytosol]

898. Ubiquinone-8 diffusion extracellular to periplasm
   Ubiquinone-8 [extracellular space] <-> Ubiquinone-8 [periplasm]

899. Lactam N-Glucuronide Of R406 diffusion extracellular to periplasm
   Lactam N-Glucuronide Of R406 [extracellular space] <-> Lactam N-Glucuronide Of R406 [periplasm]

900. Glucuronate transport in via proton symport Lactam N-Glucuronide Of R406, periplasmatic
   H+ [periplasm] + Lactam N-Glucuronide Of R406 [periplasm] -> H+ [cytosol] + Lactam N-Glucuronide Of R406 [cytosol]

901. beta-glucuronidase reaction product export R406, periplasmatic
   R406 [cytosol] -> R406 [periplasm]

902. R406 diffusion extracellular to periplasm
   R406 [extracellular space] <-> R406 [periplasm]

903. Glucuronide R529 diffusion extracellular to periplasm
   Glucuronide R529 [extracellular space] <-> Glucuronide R529 [periplasm]

904. Glucuronate transport in via proton symport Glucuronide R529, periplasmatic
   H+ [periplasm] + Glucuronide R529 [periplasm] -> H+ [cytosol] + Glucuronide R529 [cytosol]

905. beta-glucuronidase reaction product export R529, periplasmatic
   R529 [cytosol] -> R529 [periplasm]

906. R529 diffusion extracellular to periplasm
   R529 [extracellular space] <-> R529 [periplasm]

907. R788 (Fostamatinib) diffusion extracellular to periplasm
   R788 (Fostamatinib) [extracellular space] <-> R788 (Fostamatinib) [periplasm]

908. regorafenib-N-?î?Ö-glucuronide diffusion extracellular to periplasm
   regorafenib-N-ß-glucuronide [extracellular space] <-> regorafenib-N-ß-glucuronide [periplasm]

909. Glucuronate transport in via proton symport regorafenib-glucuronide, periplasmatic
   H+ [periplasm] + regorafenib-N-ß-glucuronide [periplasm] -> H+ [cytosol] + regorafenib-N-ß-glucuronide [cytosol]

910. beta-glucuronidase reaction product export regorafenib, periplasmatic
   Regorafenib [cytosol] -> Regorafenib [periplasm]

911. Regorafenib diffusion extracellular to periplasm
   Regorafenib [extracellular space] <-> Regorafenib [periplasm]

912. Repaglinide Acyl-Beta-D-Glucuronide diffusion extracellular to periplasm
   Repaglinide Acyl-Beta-D-Glucuronide [extracellular space] <-> Repaglinide Acyl-Beta-D-Glucuronide [periplasm]

913. Glucuronate transport in via proton symport Repaglinide Acyl-Beta-D-Glucuronide, periplasmatic
   H+ [periplasm] + Repaglinide Acyl-Beta-D-Glucuronide [periplasm] -> H+ [cytosol] + Repaglinide Acyl-Beta-D-Glucuronide [cytosol]

914. beta-glucuronidase reaction product export Repaglinide, periplasmatic
   Repaglinide [cytosol] -> Repaglinide [periplasm]

915. Repaglinide diffusion extracellular to periplasm
   Repaglinide [extracellular space] <-> Repaglinide [periplasm]

916. Riboflavin diffusion extracellular to periplasm
   Riboflavin [extracellular space] <-> Riboflavin [periplasm]

917. riboflavin transport in via proton symport reversible, periplasmatic
   H+ [periplasm] + Riboflavin [periplasm] <-> H+ [cytosol] + Riboflavin [cytosol]

918. D-ribose diffusion extracellular to periplasm
   D-ribose [extracellular space] <-> D-ribose [periplasm]

919. D-ribose transport via ABC system, periplasmatic, EC 3.6.3.17
   ATP [cytosol] + H2O [cytosol] + D-ribose [periplasm] -> ADP [cytosol] + H+ [cytosol] + phosphate [cytosol] + D-ribose [cytosol]

920. D-ribose transport out via ABC system, periplasmatic
   ATP [cytosol] + H2O [cytosol] + D-ribose [cytosol] -> ADP [cytosol] + H+ [cytosol] + phosphate [cytosol] + D-ribose [periplasm]

921. L-Rhamnose diffusion extracellular to periplasm
   L-Rhamnose [extracellular space] <-> L-Rhamnose [periplasm]

922. L-rhamnose transport via proton symport, periplasmatic
   H+ [periplasm] + L-Rhamnose [periplasm] <-> H+ [cytosol] + L-Rhamnose [cytosol]

923. SKF 104557 Carbamyl Glucuronide diffusion extracellular to periplasm
   SKF 104557 Carbamyl Glucuronide [extracellular space] <-> SKF 104557 Carbamyl Glucuronide [periplasm]